One subsystem of Path2Models BMID000000142538, a genome-scale metabolic model of Oligotropha carboxidovorans (strain OM4): 2 reactions and 3 genes.
The model assigns no subsystems; reactions are grouped by the KEGG pathway of their KEGG reaction, so a group may be only a fragment of its pathway. Arrows are two-way because the pipeline did not curate directions.

1. retinol:NAD+ oxidoreductase, EC 1.1.1.1, 1.1.1.105
   H(+) + NADH(2-) + retinal ⇌ all-trans-retinol + NAD(+)  (intracellular)
   Genes: OCA4_c12230 or OCA4_c12500 or OCA4_c22740
   KEGG R02124

2. retinol: NADP+ oxidoreductase, EC 1.1.1.-, 1.1.1.105, 1.1.1.300
   H(+) + retinal + NADPH ⇌ all-trans-retinol + NADP(+)  (intracellular)
   Genes: OCA4_c12230 or OCA4_c12500 or OCA4_c22740
   KEGG R08379

Genes: OCA4_c12230, OCA4_c12500, OCA4_c22740

Subsystem: Retinol metabolism